One subsystem of model1 (rafaefarrukh/BSc_Thesis), a genome-scale metabolic model of an organism or community that the file does not name: 10 reactions and 14 genes.
The model file names no subsystems; reactions are grouped by the subsystem or pathway that their identifiers have in BiGG, VMH, KEGG or MetaCyc, so a group may be only a fragment of its pathway.

1. Histidinol-phosphate transaminase, EC 2.6.1.9
   L-Glutamate + 3-(Imidazol-4-yl)-2-oxopropyl phosphate -> 2-Oxoglutarate + L-Histidinol phosphate  (cytosol)
   Genes: MPDKNC_00546

2. Histidinol-phosphatase, EC 3.1.3.15
   H2O + L-Histidinol phosphate -> L-Histidinol + Phosphate  (cytosol)
   Genes: MPDKNC_02466 or MPDKNC_03252

3. Histidinol dehydrogenase, EC 1.1.1.23
   H2O + L-Histidinol + 2 NAD+ -> 3 H+ + L-Histidine + 2 NADH  (cytosol)
   Genes: MPDKNC_03737

4. Histidase r, EC 4.3.1.3
   L-Histidine -> Ammonium + Urocanate  (cytosol)
   Genes: MPDKNC_04095

5. Urocanase, EC 4.2.1.49
   H2O + Urocanate -> 4-Imidazolone-5-propanoate  (cytosol)
   Genes: MPDKNC_04094

6. Imidazolonepropionase, EC 3.5.2.7
   4-Imidazolone-5-propanoate + H2O -> N-Formimidoyl-L-glutamate  (cytosol)
   Genes: MPDKNC_03245 or MPDKNC_04416

7. 1-(5-phosphoribosyl)-5-[(5-phosphoribosylamino)methylideneamino)imidazole-4-carboxamide isomerase, EC 5.3.1.16
   1-(5-Phosphoribosyl)-5-[(5-phosphoribosylamino)methylideneamino]imidazole-4-carboxamide <-> 5-[(5-phospho-1-deoxyribulos-1-ylamino)methylideneamino]-1-(5-phosphoribosyl)imidazole-4-carboxamide  (cytosol)
   Genes: MPDKNC_03734

8. Phosphoribosylpyrophosphate synthetase, EC 2.7.6.1
   ATP + Alpha-D-Ribose 5-phosphate <-> AMP + H+ + 5-Phospho-alpha-D-ribose 1-diphosphate  (cytosol)
   Genes: MPDKNC_00070 or MPDKNC_03817

9. ATP phosphoribosyltransferase, EC 2.4.2.17
   ATP + 5-Phospho-alpha-D-ribose 1-diphosphate -> Diphosphate + 1-(5-Phosphoribosyl)-ATP  (cytosol)
   Genes: MPDKNC_03738

10. Phosphoribosyl-ATP pyrophosphatase, EC 3.6.1.31
   H2O + 1-(5-Phosphoribosyl)-ATP -> H+ + Diphosphate + 1-(5-Phosphoribosyl)-AMP  (cytosol)
   Genes: MPDKNC_00077 or MPDKNC_03732

Subsystem: Histidine metabolism